blankName (saracardoso/Metabolic_Models): Transport reactions (part 13 of 23)
Organism: Homo sapiens
4034 reactions and 586 genes.

2095. MAR08414
   O2- [cytosol] <=> O2- [peroxisome]
   MetaNetX MNXR102089

2096. MAR08754
   hypoxanthine [cytosol] => hypoxanthine [peroxisome]
   MetaNetX MNXR100749 Closed in the default model.

2097. MAR08756
   ethanol [cytosol] <=> ethanol [peroxisome]
   Rhea 35270, 35267

2098. MAR08860
   urate [peroxisome] => urate [cytosol]
   MetaNetX MNXR105145 Closed in the default model.

2099. MAR08926
   NH3 [cytosol] <=> NH3 [peroxisome]
   MetaNetX MNXR101950

2100. MAR09181
   D-arginine [cytosol] <=> D-arginine [peroxisome]

2101. MAR09679
   acetate [peroxisome] => acetate [cytosol]
   Rhea 27817, 27814 Closed in the default model.

2102. MAR09680
   OAA [peroxisome] <=> OAA [cytosol]

2103. Transport of Oxaloacetate, Proton Symport
   H+ [cytosol] + OAA [cytosol] => H+ [extracellular] + OAA [extracellular]
   Evidence: PMID 10722937
   MetaNetX MNXR102100 Closed in the default model.

2104. MAR01090
   acetyl-CoA [cytosol] <=> acetyl-CoA [nucleus]
   MetaNetX MNXR95223

2105. MAR01095
   H+ [cytosol] => H+ [nucleus]
   Rhea 34982, 34979 Closed in the default model.

2106. MAR04274
   deamido-NAD [cytosol] => deamido-NAD [nucleus]
   MetaNetX MNXR97625 Closed in the default model.

2107. MAR04277
   NH3 [cytosol] => NH3 [nucleus]
   MetaNetX MNXR101950 Closed in the default model.

2108. MAR04535
   CMP-N-acetylneuraminate [cytosol] <=> CMP-N-acetylneuraminate [nucleus]
   Genes: SLC35A1
   MetaNetX MNXR96802

2109. MAR04893
   H2O [cytosol] <=> H2O [nucleus]
   Rhea 29670, 29667; MetaNetX MNXR98641

2110. MAR04904
   O2 [cytosol] <=> O2 [nucleus]

2111. MAR04916
   CoA [cytosol] <=> CoA [nucleus]
   Evidence: PMID 14598172

2112. MAR05422
   PPi [cytosol] <=> PPi [nucleus]
   MetaNetX MNXR103112

2113. MAR05423
   CTP [cytosol] <=> CTP [nucleus]
   MetaNetX MNXR96946

2114. MAR06617
   thioredoxin [cytosol] <=> thioredoxin [nucleus]

2115. MAR06619
   oxidized thioredoxin [cytosol] <=> oxidized thioredoxin [nucleus]

2116. MAR07653
   5-pp-inspP5 [cytosol] => 5-pp-inspP5 [nucleus]
   MetaNetX MNXR103117 Closed in the default model.

2117. MAR07664
   biocytin [cytosol] => biocytin [nucleus]
   MetaNetX MNXR96263 Closed in the default model.

2118. MAR07712
   AMP [cytosol] => AMP [nucleus] Closed in the default model.

2119. MAR07763
   H2O2 [cytosol] <=> H2O2 [nucleus]
   MetaNetX MNXR98640

2120. MAR07764
   Pi [cytosol] <=> Pi [nucleus]
   Rhea 32826, 32823; MetaNetX MNXR102871

2121. MAR07765
   SAM [cytosol] <=> SAM [nucleus]
   MetaNetX MNXR95809

2122. MAR07767
   SAH [cytosol] <=> SAH [nucleus]
   MetaNetX MNXR95626

2123. MAR07773
   NAD+ [cytosol] => NAD+ [nucleus]
   MetaNetX MNXR101900 Closed in the default model.

2124. MAR07786
   ATP [cytosol] => ATP [nucleus]
   MetaNetX MNXR96140 Closed in the default model.

2125. MAR07792
   GTP [cytosol] <=> GTP [nucleus]
   MetaNetX MNXR100462

2126. MAR07795
   ITP [cytosol] <=> ITP [nucleus]
   MetaNetX MNXR100893

2127. MAR07796
   UTP [cytosol] <=> UTP [nucleus]
   Genes: (NUP160 and NUP133 and NUP37 and NUP98 and NUP107 and NUP43 and NUP85) or NUP50 or NUP188 or NUP93 or NUP88 or NUP155 or NUP153 or NUP214 or NUP210 or NUP42 or NUP54 or NUP58 or NUP210L or RANBP2 or NUP205 or NUP35 or NUP62CL or NUP62 or LENG9

2128. MAR07855
   dITP [cytosol] <=> dITP [nucleus]
   MetaNetX MNXR97482

2129. MAR07857
   dTTP [cytosol] => dTTP [nucleus]
   MetaNetX MNXR97810 Closed in the default model.

2130. MAR07860
   dCTP [cytosol] <=> dCTP [nucleus]
   MetaNetX MNXR97205

2131. MAR07877
   dIDP [cytosol] <=> dIDP [nucleus]
   MetaNetX MNXR97458

2132. MAR08028
   [protein]-N6,N6,N6-trimethyl-L-lysine [nucleus] => [protein]-N6,N6,N6-trimethyl-L-lysine [endoplasmic reticulum]
   MetaNetX MNXR102039

2133. MAR08082
   cGMP [cytosol] => cGMP [nucleus]
   MetaNetX MNXR94849 Closed in the default model.

2134. MAR08412
   O2- [cytosol] <=> O2- [nucleus]
   MetaNetX MNXR102089

2135. MAR08639
   DNA [cytosol] <=> DNA [nucleus]
   Genes: NUP160 and TPR and NDC1 and NUP133 and NUP37 and SEH1L and NUP50 and AAAS and NUP188 and RAE1 and NUP93 and NUP88 and NUP98 and NUP107 and NUP155 and GLE1 and NUP43 and NUP153 and NUP85 and NUP214 and NUP210 and NUP42 and NUP54 and NUP58 and RANBP2 and AHCTF1 and NUP205 and SEC13 and DDX19B and NUP35 and POM121 and NUP62

2136. MAR08789
   nicotinamide D-ribonucleotide [cytosol] => nicotinamide D-ribonucleotide [nucleus]
   MetaNetX MNXR101972 Closed in the default model.

2137. MAR08837
   phosphatidylinositol-4,5-bisphosphate [cytosol] => phosphatidylinositol-4,5-bisphosphate [nucleus]
   MetaNetX MNXR102332 Closed in the default model.

2138. MAR08838
   1-phosphatidyl-1D-myo-inositol-4-phosphate [cytosol] => 1-phosphatidyl-1D-myo-inositol-4-phosphate [nucleus]
   MetaNetX MNXR102334 Closed in the default model.

2139. MAR08839
   1D-myo-inositol-1,3,4,5,6-pentakisphosphate [cytosol] => 1D-myo-inositol-1,3,4,5,6-pentakisphosphate [nucleus]
   MetaNetX MNXR101557 Closed in the default model.

2140. MAR08840
   1D-myo-inositol-1,3,4,6-tetrakisphosphate [cytosol] => 1D-myo-inositol-1,3,4,6-tetrakisphosphate [nucleus]
   MetaNetX MNXR101559 Closed in the default model.

2141. MAR08841
   1D-myo-inositol-1,4-bisphosphate [cytosol] => 1D-myo-inositol-1,4-bisphosphate [nucleus]
   MetaNetX MNXR101569 Closed in the default model.

2142. MAR08842
   inositol-1-phosphate [cytosol] => inositol-1-phosphate [nucleus] Closed in the default model.

2143. MAR08843
   myo-inositol-hexakisphosphate [cytosol] => myo-inositol-hexakisphosphate [nucleus]
   MetaNetX MNXR101585 Closed in the default model.

2144. MAR08844
   1D-myo-inositol-bisdiphosphate-tetrakisphosphate [cytosol] => 1D-myo-inositol-bisdiphosphate-tetrakisphosphate [nucleus]
   MetaNetX MNXR101585 Closed in the default model.

2145. MAR08845
   triphosphate [cytosol] <=> triphosphate [nucleus]
   MetaNetX MNXR103133

2146. MAR08909
   IDP [cytosol] <=> IDP [nucleus]
   MetaNetX MNXR100809

2147. MAR09673
   tetrahydrobiopterin [nucleus] <=> tetrahydrobiopterin [cytosol]

2148. Transport of 5,6,7,8-Tetrahydrobiopterin
   tetrahydrobiopterin [cytosol] <=> tetrahydrobiopterin [extracellular]
   Evidence: PMID 24870542

2149. MAR09674
   1,2-diacylglycerol-LD-TAG pool [nucleus] => 1,2-diacylglycerol-LD-TAG pool [cytosol] Closed in the default model.

2150. Diacylglycerol Transport, EC 2.7.1.107
   1,2-diacylglycerol-LD-TAG pool [extracellular] <=> 1,2-diacylglycerol-LD-TAG pool [cytosol]
   MetaNetX MNXR97133

2151. MAR00791
   D-galactosyl-N-acylsphingosine [cytosol] <=> D-galactosyl-N-acylsphingosine [lysosome]
   MetaNetX MNXR100012

2152. MAR00796
   SM pool [cytosol] <=> SM pool [lysosome]
   MetaNetX MNXR104488

2153. MAR05249
   SM pool [lysosome] => SM pool [endoplasmic reticulum] Closed in the default model.

2154. MAR00798
   sphingosine [cytosol] <=> sphingosine [lysosome]
   MetaNetX MNXR104484

2155. MAR00802
   globotriaosylceramide [cytosol] <=> globotriaosylceramide [lysosome]
   MetaNetX MNXR100012

2156. MAR00831
   GM1 [cytosol] => GM1 [lysosome] Closed in the default model.

2157. MAR00913
   psychosine [cytosol] => psychosine [lysosome] Closed in the default model.

2158. MAR00929
   PAPS [cytosol] => PAPS [lysosome] Closed in the default model.

2159. MAR02087
   4-hydroxy-17beta-estradiol [cytosol] => 4-hydroxy-17beta-estradiol [lysosome] Closed in the default model.

2160. MAR02090
   17beta-estradiol-3,4-semiquinone [cytosol] => 17beta-estradiol-3,4-semiquinone [lysosome] Closed in the default model.

2161. MAR02101
   17beta-estradiol-2,3-semiquinone [cytosol] => 17beta-estradiol-2,3-semiquinone [lysosome] Closed in the default model.

2162. MAR03987
   chitobiose [extracellular] => chitobiose [lysosome]
   Evidence: PMID 17267599
   MetaNetX MNXR96669 Closed in the default model.

2163. MAR04887
   H2O [cytosol] => H2O [lysosome]
   Evidence: PMID 3888072, 4684694
   MetaNetX MNXR98641

2164. MAR04907
   ADP [lysosome] + ATP [cytosol] => ADP [cytosol] + ATP [lysosome]
   Genes: NME1-NME2 or NME3 or NME4 or NME5 or NME7 or AK9 or NME6 or NME1 or NME2
   Evidence: PMID 1459, 18406340, 8132483, 14598172
   KEGG R00124

2165. MAR04962
   N-acetylglucosamine [lysosome] => N-acetylglucosamine [cytosol]
   Evidence: PMID 3988731, 6706970, 7050120
   MetaNetX MNXR95252

2166. MAR04960
   N-acetylglucosamine [cytosol] => N-acetylglucosamine [endoplasmic reticulum]
   Evidence: PMID 3988731, 6706970, 7050120
   MetaNetX MNXR95252 Closed in the default model.

2167. MAR05047
   Pi [lysosome] => Pi [cytosol]
   Genes: SLC25A19
   Evidence: PMID 8691743
   MetaNetX MNXR102871

2168. MAR05048
   arginine [lysosome] => arginine [cytosol]
   Genes: SLC36A1
   Evidence: PMID 17466261, 7718542, 10049700, 10072483, 10391915, 10574970, 11004451, 11311135, 11389679, 11557028, 11564694, 11742812, 11827462, 12117417, 12824232, 14574404, 14770310, 7690540, 9751058, 9759917, 12883891, 16288981, 1904693, 4424190, 6432599, 9868191, 15465786, 16082501

2169. MAR05049
   asparagine [lysosome] => asparagine [cytosol]
   Genes: SLC36A1
   Evidence: PMID 11452978

2170. MAR05050
   aspartate [lysosome] => aspartate [cytosol]
   Genes: SLC36A1

2171. MAR05051
   cysteine [lysosome] => cysteine [cytosol]
   Genes: SLC36A1
   Evidence: PMID 911815

2172. MAR05052
   glutamine [lysosome] => glutamine [cytosol]
   Genes: SLC36A1
   Evidence: PMID 11311135, 11742806, 15280038, 16785209, 9829974

2173. MAR05053
   glycine [lysosome] => glycine [cytosol]
   Genes: SLC36A1
   Evidence: PMID 16171773, 911815
   MetaNetX MNXR100368 Closed in the default model.

2174. MAR05054
   histidine [lysosome] => histidine [cytosol]
   Genes: SLC36A1
   Evidence: PMID 14770310, 11004451, 15465786, 16082501, 17466261, 7718542, 10049700, 10072483, 10391915, 10574970, 11311135, 11389679, 11557028, 11564694, 11742812, 11827462, 12117417, 12824232, 14574404, 7690540, 9751058, 9759917, 12883891, 16288981, 1904693, 4424190, 6432599, 9868191
   MetaNetX MNXR100649 Closed in the default model.

2175. MAR05055
   leucine [lysosome] => leucine [cytosol]
   Genes: SLC36A1
   Evidence: PMID 911815, 12930836, 16288981

2176. MAR05056
   lysine [lysosome] => lysine [cytosol]
   Genes: SLC36A1
   Evidence: PMID 17466261, 7718542, 10049700, 10072483, 10391915, 10574970, 11004451, 11311135, 11389679, 11557028, 11564694, 11742812, 11827462, 12117417, 12824232, 14574404, 14770310, 7690540, 9751058, 9759917, 12883891, 16288981, 1904693, 4424190, 6432599, 9868191, 15465786, 16082501

2177. MAR05057
   methionine [lysosome] => methionine [cytosol]
   Genes: SLC36A1
   Evidence: PMID 12930836, 16288981, 911815, 10049700, 10574970, 11389679, 11557028, 11564694, 12824232, 14574404

2178. MAR05058
   phenylalanine [lysosome] => phenylalanine [cytosol]
   Genes: SLC36A1
   Evidence: PMID 10049700, 10574970, 11389679, 11557028, 11564694, 12824232, 14574404

2179. MAR05059
   proline [lysosome] => proline [cytosol]
   Genes: SLC36A1
   Evidence: PMID 11004451, 911815
   MetaNetX MNXR103211 Closed in the default model.

2180. MAR05060
   serine [lysosome] => serine [cytosol]
   Genes: SLC36A1
   Evidence: PMID 11004451, 911815

2181. MAR05061
   tryptophan [lysosome] => tryptophan [cytosol]
   Genes: SLC36A1

2182. MAR05062
   tyrosine [lysosome] => tyrosine [cytosol]
   Genes: OCA2 or SLC36A1
   Evidence: PMID 12930836, 16288981, 911815, 10049700, 10574970, 11389679, 11557028, 11564694, 12824232, 14574404

2183. MAR05063
   valine [lysosome] => valine [cytosol]
   Genes: SLC36A1

2184. MAR05064
   alanine [lysosome] => alanine [cytosol]
   Genes: SLC36A1
   Evidence: PMID 4684694, 911815
   MetaNetX MNXR95704 Closed in the default model.

2185. MAR05065
   isoleucine [lysosome] => isoleucine [cytosol]
   Genes: SLC36A1
   Evidence: PMID 11004451, 11078698, 11311135, 11742806, 16785209, 911815

2186. MAR05066
   threonine [lysosome] => threonine [cytosol]
   Genes: SLC36A1
   Evidence: PMID 911815

2187. MAR05067
   glutamate [lysosome] => glutamate [cytosol]
   Genes: SLC36A1
   MetaNetX MNXR100301

2188. MAR05226
   GM2A [cytosol] => GM2A [lysosome] Closed in the default model.

2189. MAR05228
   apocytochrome-C [cytosol] => apocytochrome-C [lysosome] Closed in the default model.

2190. MAR05230
   LPL [cytosol] => LPL [lysosome] Closed in the default model.

2191. MAR07199
   [protein]-L-serine [cytosol] => [protein]-L-serine [lysosome] Closed in the default model.

2192. MAR07198
   [protein]-L-serine [lysosome] <=> [protein]-L-serine [endoplasmic reticulum]

2193. MAR07432
   [protein]-L-serine [Golgi apparatus] <=> [protein]-L-serine [lysosome]
   MetaNetX MNXR104656

2194. MAR07252
   D-xylose [lysosome] => D-xylose [cytosol]
   MetaNetX MNXR105270

2195. MAR08867
   D-xylose [cytosol] <=> D-xylose [extracellular]
   Genes: SLC2A3
   MetaNetX MNXR105270

2196. MAR07283
   [protein]-L-asparagine [cytosol] => [protein]-L-asparagine [lysosome] Closed in the default model.

2197. MAR07284
   [protein]-L-asparagine [lysosome] <=> [protein]-L-asparagine [endoplasmic reticulum]

2198. MAR07430
   mannose [lysosome] => mannose [cytosol]
   MetaNetX MNXR101402

2199. MAR04973
   mannose [cytosol] <=> mannose [extracellular]
   Genes: SLC2A3 or SLC2A1 or SLC2A2
   Evidence: PMID 12750891
   MetaNetX MNXR101402

2200. MAR04975
   mannose [extracellular] + Na+ [extracellular] => mannose [cytosol] + Na+ [cytosol]
   Genes: SLC5A9
   MetaNetX MNXR101404 Closed in the default model.

2201. MAR07470
   UDP-N-acetyl-D-galactosamine [cytosol] <=> UDP-N-acetyl-D-galactosamine [lysosome]
   MetaNetX MNXR105046

2202. MAR07711
   AMP [cytosol] => AMP [lysosome] Closed in the default model.

2203. MAR07720
   CMP [cytosol] => CMP [lysosome] Closed in the default model.

2204. MAR07724
   dTMP [cytosol] => dTMP [lysosome] Closed in the default model.

2205. MAR07730
   CoA [cytosol] => CoA [lysosome]
   MetaNetX MNXR96815 Closed in the default model.

2206. MAR07732
   dephospho-CoA [cytosol] => dephospho-CoA [lysosome]
   MetaNetX MNXR97764 Closed in the default model.

2207. MAR07762
   H2O2 [cytosol] => H2O2 [lysosome]
   MetaNetX MNXR98640 Closed in the default model.

2208. MAR07799
   ATP [cytosol] + 3 H+ [cytosol] + H2O [cytosol] => ADP [cytosol] + 4 H+ [lysosome] + Pi [cytosol]
   Genes: ATP6V0A1 or ATP6V1H or ATP6AP1 or ATP6V0A4 or TCIRG1 or ATP6V0B or ATP6V0D2 or ATP6V0D1 or ATP6V0A2 or ATP6V0C
   MetaNetX MNXR96136 Closed in the default model.

2209. MAR07907
   de-Fuc form of PA6 [extracellular] => de-Fuc form of PA6 [lysosome]
   MetaNetX MNXR104154 Closed in the default model.

2210. MAR07927
   10-formyl-THF [cytosol] => 10-formyl-THF [lysosome]
   MetaNetX MNXR94672 Closed in the default model.

2211. MAR08118
   pentaglutamyl-folate(DHF) [cytosol] => pentaglutamyl-folate(DHF) [lysosome]
   MetaNetX MNXR95068 Closed in the default model.

2212. MAR08131
   dihydrofolate [cytosol] => dihydrofolate [lysosome]
   MetaNetX MNXR97428 Closed in the default model.

2213. MAR08196
   beta-GalNAc-globoside [cytosol] => beta-GalNAc-globoside [lysosome]
   MetaNetX MNXR95254 Closed in the default model.

2214. MAR08200
   alpha-GalNAc-globoside [cytosol] => alpha-GalNAc-globoside [lysosome]
   MetaNetX MNXR95231 Closed in the default model.

2215. MAR08203
   globoside [cytosol] => globoside [lysosome]
   MetaNetX MNXR100060 Closed in the default model.

2216. MAR08208
   sulfatide galactocerebroside [cytosol] => sulfatide galactocerebroside [lysosome]
   MetaNetX MNXR104359 Closed in the default model.

2217. MAR08216
   digalactosylceramide [cytosol] <=> digalactosylceramide [lysosome]
   MetaNetX MNXR97497

2218. MAR08370
   N-acetylgalactosamine [lysosome] => N-acetylgalactosamine [cytosol]
   MetaNetX MNXR95244

2219. MAR08193
   N-acetylgalactosamine [cytosol] => N-acetylgalactosamine [Golgi apparatus]
   MetaNetX MNXR95244 Closed in the default model.

2220. N-Acetylgalactosamine Export
   N-acetylgalactosamine [cytosol] => N-acetylgalactosamine [extracellular]
   Evidence: PMID 25901891 Closed in the default model.

2221. MAR08588
   maltose [cytosol] <=> maltose [lysosome]

2222. MAR08590
   maltotriose [cytosol] <=> maltotriose [lysosome]

2223. MAR08753
   methanol [cytosol] => methanol [lysosome]
   Rhea 34874, 34871; MetaNetX MNXR101464 Closed in the default model.

2224. MAR08765
   galactose [lysosome] => galactose [cytosol]
   MetaNetX MNXR100035

2225. MAR04858
   galactose [cytosol] => galactose [extracellular]
   Genes: SLC2A3 or SLC2A1 or SLC2A8 or SLC2A2 or SLC2A10
   Evidence: PMID 11780753, 11882499, 12750891, 16669350, 1701966, 3399500
   MetaNetX MNXR100025 Closed in the default model.

2226. MAR08876
   galactose [extracellular] + Na+ [extracellular] => galactose [cytosol] + Na+ [cytosol]
   Genes: SLC5A9
   MetaNetX MNXR100017 Closed in the default model.

2227. D-Galactose Transport via Proton Symport, EC 2.4.1.92
   galactose [extracellular] + 2 H+ [extracellular] <=> galactose [cytosol] + 2 H+ [cytosol]
   Genes: SLC5A1
   Evidence: PMID 11024018, 11034615, 12748858, 2490366, 8063771
   MetaNetX MNXR100027

2228. MAR08877
   galactose [extracellular] + 2 Na+ [extracellular] => galactose [cytosol] + 2 Na+ [cytosol]
   Genes: SLC5A1
   MetaNetX MNXR100025 Closed in the default model.

2229. Transport of D-Galactose from Extracellular Space to Cytosol of Mucosal Cells in Small Intestine
   ATP [cytosol] + galactose [extracellular] + H2O [cytosol] + 2 Na+ [extracellular] => ADP [cytosol] + galactose [cytosol] + H+ [cytosol] + 2 Na+ [cytosol] + Pi [cytosol]
   Genes: SLC5A1
   Evidence: PMID 20522896, 14642859
   MetaNetX MNXR100011 Closed in the default model.

2230. MAR08858
   UDP [cytosol] <=> UDP [lysosome]
   MetaNetX MNXR105076

2231. MAR08875
   6-deoxy-L-galactose [lysosome] => 6-deoxy-L-galactose [cytosol]
   MetaNetX MNXR99706

2232. MAR08885
   glucose [lysosome] => glucose [cytosol]
   MetaNetX MNXR100188

2233. MAR05029
   glucose [cytosol] => glucose [extracellular]
   Genes: SLC2A3 or SLC2A9 or SLC2A1 or SLC2A11 or SLC2A8 or SLC5A2 or SLC2A5 or SLC2A12 or SLC2A6 or SLC2A2 or SLC2A14 or SLC2A4 or SLC2A7 or SLC2A10
   Evidence: PMID 11780753, 11780754, 11882499, 16314530, 16669350, 9770484
   MetaNetX MNXR100238 Closed in the default model.

2234. MAR05450
   glucose [extracellular] + Na+ [extracellular] => glucose [cytosol] + Na+ [cytosol]
   Genes: SLC5A9 or SLC5A2 or SLC5A12 or SLC5A10 or SLC5A11
   Evidence: PMID 12748858
   MetaNetX MNXR100240 Closed in the default model.

2235. MAR07675
   glucose [cytosol] <=> glucose [Golgi apparatus]
   Genes: SLC2A1
   MetaNetX MNXR100188

2236. MAR05027
   glucose [cytosol] <=> glucose [endoplasmic reticulum]
   Genes: SLC2A1
   Evidence: PMID 11780753, 11780754, 11882499, 16314530, 16669350, 9770484
   MetaNetX MNXR100188

2237. Glucose Transport via Membrane Vesicle, EC 3.2.1.31
   glucose [endoplasmic reticulum] => glucose [extracellular]
   Evidence: PMID 11882499
   MetaNetX MNXR100188 Closed in the default model.

2238. MAR08884
   glucose [extracellular] + 2 Na+ [extracellular] => glucose [cytosol] + 2 Na+ [cytosol]
   Genes: SLC5A1
   MetaNetX MNXR100241 Closed in the default model.

2239. Transport of D-Glucose  via Proton Symport, EC 3.2.1.50
   glucose [extracellular] + 2 H+ [extracellular] => glucose [cytosol] + 2 H+ [cytosol]
   Genes: SLC5A1
   Evidence: PMID 11024018, 11034615, 12748858, 2490366, 8063771
   MetaNetX MNXR100239 Closed in the default model.

2240. Transport of D-Glucose from Extracellular Space to Cytosol of Mucosal Cells in Small Intestine
   ATP [cytosol] + glucose [extracellular] + H2O [cytosol] + 2 Na+ [extracellular] => ADP [cytosol] + glucose [cytosol] + H+ [cytosol] + 2 Na+ [cytosol] + Pi [cytosol]
   Genes: SLC5A1
   Evidence: PMID 20522896, 14642859
   MetaNetX MNXR100225 Closed in the default model.

2241. MAR08908
   H+ [cytosol] + L-iduronic acid [cytosol] <=> H+ [lysosome] + L-iduronic acid [lysosome]
   Genes: SLC17A5
   MetaNetX MNXR100806

2242. MAR09672
   fatty acid pool [lysosome] => fatty acid pool [cytosol]

2243. MAR08720
   fatty acid pool [cytosol] => fatty acid pool [extracellular]
   MetaNetX MNXR103996 Closed in the default model.

2244. fatty acid pool transport (Cytosol to Peroxisome)
   fatty acid pool [cytosol] <=> fatty acid pool [peroxisome]

2245. MAR00612
   CDP-diacylglycerol-LD-PI pool [lysosome] => CDP-diacylglycerol-LD-PI pool [endoplasmic reticulum]

2246. MAR04961
   N-acetylglucosamine [lysosome] => N-acetylglucosamine [endoplasmic reticulum]
   Evidence: PMID 3988731, 6706970, 7050120 Closed in the default model.

2247. MAR05250
   PI pool [lysosome] => PI pool [endoplasmic reticulum] Closed in the default model.

2248. MAR00467
   PI pool [cytosol] <=> PI pool [endoplasmic reticulum]

2249. MAR05251
   PC-LD pool [lysosome] => PC-LD pool [endoplasmic reticulum]

2250. MAR00461
   PC-LD pool [cytosol] <=> PC-LD pool [endoplasmic reticulum]
   Genes: PCTP
   MetaNetX MNXR102409

2251. MAR05252
   PE-LD pool [lysosome] => PE-LD pool [endoplasmic reticulum]

2252. Transport of Lysophosphatidylethanolamine
   2 PE-LD pool [cytosol] <=> 2 PE-LD pool [endoplasmic reticulum]
   Genes: FABP1
   Evidence: PMID 9555061, 18511927, 9054409, 9082452, 19019918

2253. MAR05253
   PS-LD pool [lysosome] => PS-LD pool [endoplasmic reticulum] Closed in the default model.

2254. MAR05255
   2-lysolecithin pool [lysosome] => 2-lysolecithin pool [endoplasmic reticulum]

2255. MAR00462
   2-lysolecithin pool [cytosol] <=> 2-lysolecithin pool [endoplasmic reticulum]

2256. MAR09738
   (10Z)-heptadecenoic acid [lysosome] => (10Z)-heptadecenoic acid [cytosol] Closed in the default model.

2257. MAR09739
   (11Z,14Z)-eicosadienoic acid [lysosome] => (11Z,14Z)-eicosadienoic acid [cytosol] Closed in the default model.

2258. MAR09740
   (11Z,14Z,17Z)-eicosatrienoic acid [lysosome] => (11Z,14Z,17Z)-eicosatrienoic acid [cytosol] Closed in the default model.

2259. MAR09741
   (13Z)-eicosenoic acid [lysosome] => (13Z)-eicosenoic acid [cytosol] Closed in the default model.

2260. MAR09742
   (13Z)-octadecenoic acid [lysosome] => (13Z)-octadecenoic acid [cytosol] Closed in the default model.

2261. MAR09743
   (13Z,16Z)-docosadienoic acid [lysosome] => (13Z,16Z)-docosadienoic acid [cytosol] Closed in the default model.

2262. MAR09744
   (4Z,7Z,10Z,13Z,16Z)-DPA [lysosome] => (4Z,7Z,10Z,13Z,16Z)-DPA [cytosol] Closed in the default model.

2263. MAR09745
   (6Z,9Z)-octadecadienoic acid [lysosome] => (6Z,9Z)-octadecadienoic acid [cytosol] Closed in the default model.

2264. MAR09746
   (6Z,9Z,12Z,15Z,18Z)-TPA [lysosome] => (6Z,9Z,12Z,15Z,18Z)-TPA [cytosol] Closed in the default model.

2265. MAR09747
   (6Z,9Z,12Z,15Z,18Z,21Z)-THA [lysosome] => (6Z,9Z,12Z,15Z,18Z,21Z)-THA [cytosol] Closed in the default model.

2266. MAR09748
   (7Z)-octadecenoic acid [lysosome] => (7Z)-octadecenoic acid [cytosol] Closed in the default model.

2267. MAR09749
   (7Z)-tetradecenoic acid [lysosome] => (7Z)-tetradecenoic acid [cytosol] Closed in the default model.

2268. MAR09750
   (9E)-tetradecenoic acid [lysosome] => (9E)-tetradecenoic acid [cytosol] Closed in the default model.

2269. MAR09751
   (9Z,12Z,15Z,18Z)-TTA [lysosome] => (9Z,12Z,15Z,18Z)-TTA [cytosol] Closed in the default model.

2270. MAR09752
   (9Z,12Z,15Z,18Z,21Z)-TPA [lysosome] => (9Z,12Z,15Z,18Z,21Z)-TPA [cytosol] Closed in the default model.

2271. MAR09753
   10,13,16,19-docosatetraenoic acid [lysosome] => 10,13,16,19-docosatetraenoic acid [cytosol] Closed in the default model.

2272. MAR09754
   10,13,16-docosatriynoic acid [lysosome] => 10,13,16-docosatriynoic acid [cytosol] Closed in the default model.

2273. MAR09755
   12,15,18,21-tetracosatetraenoic acid [lysosome] => 12,15,18,21-tetracosatetraenoic acid [cytosol] Closed in the default model.

2274. MAR09756
   13,16,19-docosatrienoic acid [lysosome] => 13,16,19-docosatrienoic acid [cytosol] Closed in the default model.

2275. MAR09757
   7-palmitoleic acid [lysosome] => 7-palmitoleic acid [cytosol] Closed in the default model.

2276. MAR09758
   8,11-eicosadienoic acid [lysosome] => 8,11-eicosadienoic acid [cytosol] Closed in the default model.

2277. MAR09759
   9-eicosenoic acid [lysosome] => 9-eicosenoic acid [cytosol] Closed in the default model.

2278. MAR09760
   9-heptadecylenic acid [lysosome] => 9-heptadecylenic acid [cytosol] Closed in the default model.

2279. MAR09761
   adrenic acid [lysosome] => adrenic acid [cytosol] Closed in the default model.

2280. MAR09762
   arachidonate [lysosome] => arachidonate [cytosol] Closed in the default model.

2281. MAR09763
   behenic acid [lysosome] => behenic acid [cytosol] Closed in the default model.

2282. MAR09764
   cerotic acid [lysosome] => cerotic acid [cytosol] Closed in the default model.

2283. MAR09765
   cis-cetoleic acid [lysosome] => cis-cetoleic acid [cytosol] Closed in the default model.

2284. MAR09766
   cis-erucic acid [lysosome] => cis-erucic acid [cytosol] Closed in the default model.

2285. MAR09767
   cis-gondoic acid [lysosome] => cis-gondoic acid [cytosol] Closed in the default model.

2286. MAR09768
   cis-vaccenic acid [lysosome] => cis-vaccenic acid [cytosol] Closed in the default model.

2287. MAR09769
   DHA [lysosome] => DHA [cytosol] Closed in the default model.

2288. MAR09770
   dihomo-gamma-linolenate [lysosome] => dihomo-gamma-linolenate [cytosol] Closed in the default model.

2289. MAR09771
   DPA [lysosome] => DPA [cytosol] Closed in the default model.

2290. MAR09772
   eicosanoate [lysosome] => eicosanoate [cytosol] Closed in the default model.

2291. MAR09773
   elaidate [lysosome] => elaidate [cytosol] Closed in the default model.

2292. MAR09774
   EPA [lysosome] => EPA [cytosol] Closed in the default model.

2293. MAR09775
   gamma-linolenate [lysosome] => gamma-linolenate [cytosol] Closed in the default model.

2294. MAR09776
   henicosanoic acid [lysosome] => henicosanoic acid [cytosol] Closed in the default model.

2295. MAR09777
   lauric acid [lysosome] => lauric acid [cytosol] Closed in the default model.

2296. MAR09778
   lignocerate [lysosome] => lignocerate [cytosol] Closed in the default model.

2297. MAR09779
   linoleate [lysosome] => linoleate [cytosol] Closed in the default model.

2298. MAR09780
   linolenate [lysosome] => linolenate [cytosol] Closed in the default model.

2299. MAR09781
   margaric acid [lysosome] => margaric acid [cytosol] Closed in the default model.

2300. MAR09782
   mead acid [lysosome] => mead acid [cytosol] Closed in the default model.

2301. MAR09783
   myristic acid [lysosome] => myristic acid [cytosol] Closed in the default model.

2302. MAR09784
   nervonic acid [lysosome] => nervonic acid [cytosol] Closed in the default model.

2303. MAR00339
   ATP [cytosol] + H2O [cytosol] + nervonic acid [cytosol] => ADP [cytosol] + H+ [cytosol] + nervonic acid [extracellular] + Pi [cytosol]
   Genes: ABCA1 Closed in the default model.

2304. MAR00336
   nervonic acid [extracellular] => nervonic acid [cytosol]
   Genes: SLC27A6 or FABP3 or SLC27A1 or CD36 or SLC27A3 or FABP2 or FABP1 or FABP7 or FABP5 or SLC27A4 or FABP6 or FABP4 or FABP12 or FABP9

2305. MAR08947, EC 6.2.1.-
   Na+ [extracellular] + nervonic acid [extracellular] => Na+ [cytosol] + nervonic acid [cytosol]
   Genes: SLC27A6 or SLC27A1 or SLC27A3 or SLC27A4
   MetaNetX MNXR99460 Closed in the default model.

2306. Transport of 15-Tetracosenoate, Diffusion
   ATP [cytosol] + H2O [cytosol] + nervonic acid [extracellular] => ADP [cytosol] + H+ [cytosol] + nervonic acid [cytosol] + Pi [cytosol]
   Genes: SLC27A5 or SLC27A6 or SLC27A1 or SLC27A2 or SLC27A3 or SLC27A4
   Evidence: PMID 16868315, 17901542, 16357361, 17495600 Closed in the default model.

2307. MAR09785
   nonadecylic acid [lysosome] => nonadecylic acid [cytosol] Closed in the default model.

2308. MAR00281
   ATP [cytosol] + H2O [cytosol] + nonadecylic acid [cytosol] => ADP [cytosol] + H+ [cytosol] + nonadecylic acid [extracellular] + Pi [cytosol]
   Genes: ABCA1 Closed in the default model.

2309. MAR00278
   nonadecylic acid [extracellular] => nonadecylic acid [cytosol]
   Genes: SLC27A6 or FABP3 or SLC27A1 or CD36 or SLC27A3 or FABP2 or FABP1 or FABP7 or FABP5 or SLC27A4 or FABP6 or FABP4 or FABP12 or FABP9 Closed in the default model.

2310. MAR09786
   oleate [lysosome] => oleate [cytosol] Closed in the default model.

2311. MAR00265
   ATP [cytosol] + H2O [cytosol] + oleate [cytosol] => ADP [cytosol] + H+ [cytosol] + oleate [extracellular] + Pi [cytosol]
   Genes: ABCA1
   Evidence: PMID 16858612
   MetaNetX MNXR105488

2312. MAR00262
   oleate [extracellular] => oleate [cytosol]
   Genes: SLC27A6 or FABP3 or SLC27A1 or CD36 or SLC27A3 or FABP2 or FABP1 or FABP7 or FABP5 or SLC27A4 or FABP6 or FABP4 or FABP12 or FABP9
   Evidence: PMID 12883891, 12856180, 11023036, 1554704, 18021224, 4553030, 793184, 8725559, 8781017, 12739169
   MetaNetX MNXR99110 Closed in the default model.

2313. MAR08940, EC 6.2.1.-
   Na+ [extracellular] + oleate [extracellular] => Na+ [cytosol] + oleate [cytosol]
   Genes: SLC27A6 or SLC27A1 or SLC27A3 or SLC27A4
   MetaNetX MNXR99453 Closed in the default model.

2314. Uptake of Octadecenoate
   ATP [cytosol] + CoA [cytosol] + oleate [extracellular] => AMP [cytosol] + oleoyl-CoA [cytosol] + PPi [cytosol]
   Genes: SLC27A4
   Evidence: PMID 10518211, 20086080, 12856180, 26635907
   MetaNetX MNXR102175 Closed in the default model.

2315. Fatty Acid Intracellular Transport
   oleoyl-CoA [cytosol] <=> oleoyl-CoA [peroxisome]
   MetaNetX MNXR102156

2316. Postulated Transport Reaction, EC 2.3.1.86
   oleoyl-CoA [cytosol] <=> oleoyl-CoA [mitochondria]
   MetaNetX MNXR102156

2317. MAR09787
   omega-3-arachidonic acid [lysosome] => omega-3-arachidonic acid [cytosol] Closed in the default model.

2318. MAR00359
   ATP [cytosol] + H2O [cytosol] + omega-3-arachidonic acid [cytosol] => ADP [cytosol] + H+ [cytosol] + omega-3-arachidonic acid [extracellular] + Pi [cytosol]
   Genes: ABCA1 Closed in the default model.

2319. MAR00356
   omega-3-arachidonic acid [extracellular] => omega-3-arachidonic acid [cytosol]
   Genes: SLC27A6 or FABP3 or SLC27A1 or CD36 or SLC27A3 or FABP2 or FABP1 or FABP7 or FABP5 or SLC27A4 or FABP6 or FABP4 or FABP12 or FABP9

2320. MAR09788
   palmitate [lysosome] => palmitate [cytosol] Closed in the default model.

2321. MAR09789
   palmitolate [lysosome] => palmitolate [cytosol] Closed in the default model.

2322. MAR09790
   pentadecylic acid [lysosome] => pentadecylic acid [cytosol] Closed in the default model.

2323. MAR00215
   ATP [cytosol] + H2O [cytosol] + pentadecylic acid [cytosol] => ADP [cytosol] + H+ [cytosol] + pentadecylic acid [extracellular] + Pi [cytosol]
   Genes: ABCA1 Closed in the default model.

2324. MAR00212
   pentadecylic acid [extracellular] => pentadecylic acid [cytosol]
   Genes: SLC27A6 or FABP3 or SLC27A1 or CD36 or SLC27A3 or FABP2 or FABP1 or FABP7 or FABP5 or SLC27A4 or FABP6 or FABP4 or FABP12 or FABP9

2325. MAR09791
   physeteric acid [lysosome] => physeteric acid [cytosol] Closed in the default model.

2326. MAR00211
   ATP [cytosol] + H2O [cytosol] + physeteric acid [cytosol] => ADP [cytosol] + H+ [cytosol] + physeteric acid [extracellular] + Pi [cytosol]
   Genes: ABCA1

2327. MAR00208
   physeteric acid [extracellular] => physeteric acid [cytosol]
   Genes: SLC27A6 or FABP3 or SLC27A1 or CD36 or SLC27A3 or FABP2 or FABP1 or FABP7 or FABP5 or SLC27A4 or FABP6 or FABP4 or FABP12 or FABP9 Closed in the default model.

2328. MAR09792
   stearate [lysosome] => stearate [cytosol] Closed in the default model.

2329. MAR00253
   ATP [cytosol] + H2O [cytosol] + stearate [cytosol] => ADP [cytosol] + H+ [cytosol] + Pi [cytosol] + stearate [extracellular]
   Genes: ABCA1
   Evidence: PMID 16858612
   MetaNetX MNXR105489

2330. MAR00248
   stearate [extracellular] => stearate [cytosol]
   Genes: SLC27A6 or FABP3 or SLC27A1 or CD36 or SLC27A3 or FABP2 or FABP1 or FABP7 or FABP5 or SLC27A4 or FABP6 or FABP4 or FABP12 or FABP9
   Evidence: PMID 12883891, 12856180, 11023036, 1554704, 18021224, 4553030, 793184, 8725559, 8781017, 12739169
   MetaNetX MNXR104604 Closed in the default model.

2331. MAR08941, EC 6.2.1.-
   Na+ [extracellular] + stearate [extracellular] => Na+ [cytosol] + stearate [cytosol]
   Genes: SLC27A6 or SLC27A1 or SLC27A3 or SLC27A4
   MetaNetX MNXR99454 Closed in the default model.

2332. Uptake of Octadecanoate (N-C18:0)
   ATP [cytosol] + CoA [cytosol] + stearate [extracellular] => AMP [cytosol] + PPi [cytosol] + stearoyl-CoA [cytosol]
   Evidence: PMID 10518211, 20086080, 12856180, 26635907
   MetaNetX MNXR102141 Closed in the default model.

2333. Fatty Acid Intracellular Transport, EC 2.4.99.7
   stearoyl-CoA [cytosol] => stearoyl-CoA [peroxisome]
   MetaNetX MNXR104598 Closed in the default model.

2334. Transport of Stearoyl Coenzyme A from Cytosol to Peroxisomes
   ATP [cytosol] + H2O [cytosol] + stearoyl-CoA [cytosol] => ADP [cytosol] + H+ [cytosol] + Pi [cytosol] + stearoyl-CoA [peroxisome]
   Genes: ABCD1
   MetaNetX MNXR104597 Closed in the default model.

2335. MAR09793
   stearidonic acid [lysosome] => stearidonic acid [cytosol]
   Genes: SLC27A5 Closed in the default model.

2336. MAR00355
   ATP [cytosol] + H2O [cytosol] + stearidonic acid [cytosol] => ADP [cytosol] + H+ [cytosol] + Pi [cytosol] + stearidonic acid [extracellular]
   Genes: ABCA1

2337. MAR00352
   stearidonic acid [extracellular] => stearidonic acid [cytosol]
   Genes: SLC27A6 or FABP3 or SLC27A1 or CD36 or SLC27A3 or FABP2 or FABP1 or FABP7 or FABP5 or SLC27A4 or FABP6 or FABP4 or FABP12 or FABP9 Closed in the default model.

2338. MAR09794
   tricosanoic acid [lysosome] => tricosanoic acid [cytosol] Closed in the default model.

2339. MAR00329
   ATP [cytosol] + H2O [cytosol] + tricosanoic acid [cytosol] => ADP [cytosol] + H+ [cytosol] + Pi [cytosol] + tricosanoic acid [extracellular]
   Genes: ABCA1

2340. MAR00326
   tricosanoic acid [extracellular] => tricosanoic acid [cytosol]
   Genes: SLC27A6 or FABP3 or SLC27A1 or CD36 or SLC27A3 or FABP2 or FABP1 or FABP7 or FABP5 or SLC27A4 or FABP6 or FABP4 or FABP12 or FABP9 Closed in the default model.

2341. MAR09795
   tridecylic acid [lysosome] => tridecylic acid [cytosol] Closed in the default model.

2342. MAR00194
   ATP [cytosol] + H2O [cytosol] + tridecylic acid [cytosol] => ADP [cytosol] + H+ [cytosol] + Pi [cytosol] + tridecylic acid [extracellular]
   Genes: ABCA1 Closed in the default model.

2343. MAR00191
   tridecylic acid [extracellular] => tridecylic acid [cytosol]
   Genes: SLC27A6 or FABP3 or SLC27A1 or CD36 or SLC27A3 or FABP2 or FABP1 or FABP7 or FABP5 or SLC27A4 or FABP6 or FABP4 or FABP12 or FABP9 Closed in the default model.

2344. MAR09796
   ximenic acid [lysosome] => ximenic acid [cytosol] Closed in the default model.

2345. MAR00347
   ATP [cytosol] + H2O [cytosol] + ximenic acid [cytosol] => ADP [cytosol] + H+ [cytosol] + Pi [cytosol] + ximenic acid [extracellular]
   Genes: ABCA1 Closed in the default model.

2346. MAR00344
   ximenic acid [extracellular] => ximenic acid [cytosol]
   Genes: SLC27A6 or FABP3 or SLC27A1 or CD36 or SLC27A3 or FABP2 or FABP1 or FABP7 or FABP5 or SLC27A4 or FABP6 or FABP4 or FABP12 or FABP9 Closed in the default model.

2347. MAR00731
   ceramide pool [cytosol] => ceramide pool [Golgi apparatus]
   Genes: CERT1 Closed in the default model.

2348. MAR00732
   CoA [cytosol] => CoA [Golgi apparatus]
   MetaNetX MNXR96815 Closed in the default model.

2349. MAR00918
   UDP-galactose [cytosol] + UMP [Golgi apparatus] <=> UDP-galactose [Golgi apparatus] + UMP [cytosol]
   Genes: SLC35A3 or SLC35D2 or SLC35B4 or SLC35D2-HSD17B3
   MetaNetX MNXR105067

2350. MAR07715
   UMP [cytosol] => UMP [lysosome]
   Rhea 27929, 27926 Closed in the default model.

2351. MAR07204
   UDP-glucuronate [cytosol] + UMP [Golgi apparatus] <=> UDP-glucuronate [Golgi apparatus] + UMP [cytosol]
   MetaNetX MNXR105065

2352. MAR07433
   UDP-N-acetyl-D-galactosamine [cytosol] + UMP [Golgi apparatus] <=> UDP-N-acetyl-D-galactosamine [Golgi apparatus] + UMP [cytosol]
   Genes: SLC35A2
   MetaNetX MNXR105081

2353. MAR07434
   UDP-N-acetylglucosamine [cytosol] + UMP [Golgi apparatus] <=> UDP-N-acetylglucosamine [Golgi apparatus] + UMP [cytosol]
   Genes: SLC35D2 or SLC35D2-HSD17B3
   MetaNetX MNXR105086

2354. MAR04879
   UDP-glucose [cytosol] + UMP [endoplasmic reticulum] <=> UDP-glucose [endoplasmic reticulum] + UMP [cytosol]
   Evidence: PMID 9759482
   MetaNetX MNXR105067

2355. MAR04880
   UDP-glucuronate [cytosol] + UMP [endoplasmic reticulum] <=> UDP-glucuronate [endoplasmic reticulum] + UMP [cytosol]
   Genes: SLC35D1
   Evidence: PMID 9759482
   MetaNetX MNXR105065

2356. MAR08859
   UMP [cytosol] => UMP [endoplasmic reticulum]
   Rhea 27929, 27926; MetaNetX MNXR105127 Closed in the default model.

2357. MAR04881
   UDP-N-acetylglucosamine [cytosol] + UMP [endoplasmic reticulum] => UDP-N-acetylglucosamine [endoplasmic reticulum] + UMP [cytosol]
   Genes: SLC35D2 or SLC35D2-HSD17B3
   Evidence: PMID 12759756, 17466261, 9759482
   MetaNetX MNXR105086

2358. MAR06385
   UDP-galactose [cytosol] + UMP [endoplasmic reticulum] => UDP-galactose [endoplasmic reticulum] + UMP [cytosol]
   Genes: SLC35A2
   Evidence: PMID 12759756
   MetaNetX MNXR105062 Closed in the default model.

2359. MAR04892
   H2O [cytosol] <=> H2O [Golgi apparatus]
   Rhea 29670, 29667; MetaNetX MNXR98641

2360. MAR04955
   disialyl-T antigen [Golgi apparatus] => disialyl-T antigen [cytosol] Closed in the default model.

2361. MAR07173
   disialyl-T antigen [cytosol] => disialyl-T antigen [extracellular] Closed in the default model.

2362. MAR07201
   Xyl-L-Ser-[protein] [endoplasmic reticulum] => Xyl-L-Ser-[protein] [Golgi apparatus]
   MetaNetX MNXR105244

2363. MAR07431
   [protein]-L-serine [cytosol] => [protein]-L-serine [Golgi apparatus] Closed in the default model.

2364. MAR07437
   sialyl-Tn antigen [Golgi apparatus] => sialyl-Tn antigen [cytosol] Closed in the default model.

2365. MAR07184
   sialyl-Tn antigen [cytosol] => sialyl-Tn antigen [extracellular] Closed in the default model.

2366. MAR07693
   CMP [Golgi apparatus] + CMP-N-acetylneuraminate [cytosol] <=> CMP [cytosol] + CMP-N-acetylneuraminate [Golgi apparatus]
   Genes: SLC35A1
   MetaNetX MNXR96801